# Phosphatidylethanolamine Biosynthesis PE(22:1(13Z)/20:0) (SMP0015676, PW016548)

Organism: Homo sapiens
Category: Metabolic

## Description
Phosphatidylethanolamines (PE) are a class of phospholipids that incorporate a phosphoric acid headgroup into a diacylglycerol backbone. They are the second most abundant phospholipid in eukaryotic cell membranes, and contrary to phosphatidylcholine, it is concentrated with phosphatidylserine in the cell membrane's inner leaflet. In Homo sapiens, there exist two phosphatidylethanolamine biosynthesis pathways. In the visualization, all enzymes that are dark green in colour are membrane-localized. The first pathway synthesizes phosphatidylethanolamine from ethanolamine via the Kennedy pathway. First, the cytosol-localized enzyme choline/ethanolamine kinase catalyzes the conversion of choline into phosphocholine. Second, choline-phosphate cytidylyltransferase, localized to the endoplasmic reticulum membrane, catalyzes the conversion of phosphocholine to CDP-choline. Last, choline/ethanolaminephosphotransferase catalyzes phosphatidylcholine biosynthesis from CDP-choline. It requires either magnesium or manganese ions as cofactors. Phosphatidylethanolamine is also synthesized from phosphatidylserine at the mitochondrial inner membrane by phosphatidylserine decarboxylase. Phosphatidylserine, itself, is synthesized using a base-exchange reaction with phosphatidylcholine. This reaction is catalyzed by phosphatidylserine synthase which is located in the endoplasmic reticulum membrane.

## Steps
1. L-Serine + PC(22:1(13Z)/20:0) => Choline + PS(22:1(13Z)/20:0); enzyme: Phosphatidylserine synthase 1 (PTDSS1); EC 2.7.8.-
2. PS(22:1(13Z)/20:0) => PE(22:1(13Z)/20:0) + Carbon dioxide; enzyme: Phosphatidylserine decarboxylase proenzyme (PISD)
3. Ethanolamine + Adenosine triphosphate => Adenosine diphosphate + Hydrogen Ion + O-Phosphoethanolamine; enzyme: Choline kinase alpha (CHKA); EC 2.7.1.82
4. Cytidine triphosphate + O-Phosphoethanolamine => CDP-Ethanolamine + Pyrophosphate; enzyme: Ethanolamine-phosphate cytidylyltransferase (PCYT2); EC 2.7.7.14
5. CDP-Ethanolamine + DG(22:1(13Z)/20:0/0:0) => Cytidine monophosphate + PE(22:1(13Z)/20:0); enzyme: Choline/ethanolaminephosphotransferase 1 (CEPT1)

## Linked pathways
Phosphatidylcholine Biosynthesis via PC(22:1(13Z)/20:0)

## Proteins
Phosphatidylserine synthase 1 (PTDSS1, P48651); Phosphatidylserine decarboxylase proenzyme (PISD, Q9UG56); Ethanolamine-phosphate cytidylyltransferase (PCYT2, Q99447); Choline/ethanolaminephosphotransferase 1 (CEPT1, Q9Y6K0); Choline kinase alpha (CHKA, P35790)

## Metabolites
Adenosine diphosphate; Adenosine triphosphate; CDP-Ethanolamine; Carbon dioxide; Choline; Cytidine monophosphate; Cytidine triphosphate; DG(22:1(13Z)/20:0/0:0); Ethanolamine; Hydrogen Ion; L-Serine; O-Phosphoethanolamine; PC(22:1(13Z)/20:0); PE(22:1(13Z)/20:0); PS(22:1(13Z)/20:0); Pyrophosphate

## References
PMID 22791820, PMID 10893425, PMID 19915674, PMID 1618328, PMID 16554811, PMID 15489334, PMID 9083101, PMID 14702039